Lysine degradation in Thermobacillus composti KWC4
Subsystem of KBase model GCF_000227705.2, a genome-scale metabolic model of Thermobacillus composti KWC4. It holds 4 reactions and 4 genes.
The model file names no subsystems; reactions are grouped by the subsystem or pathway that their identifiers have in BiGG, VMH, KEGG or MetaCyc, so a group may be only a fragment of its pathway.

1. L-lysine carboxy-lyase (cadaverine-forming) (rxn00322_c0), EC 4.1.1.18
   L-Lysine + H+ -> CO2 + Cadaverine  (cytosol)
   Genes: THECO_RS18205 and THECO_RS10915

2. 6-Amino-2-oxohexanoate cyclation (rxn02916_c0)
   2-Oxo-6-aminocaproate -> H2O + H+ + delta1-Piperideine-2-carboxylate  (cytosol)

3. L-Lysine 2,3-aminomutase (rxn00321_c0), EC 5.4.3.2
   L-Lysine <-> L-beta-Lysine  (cytosol)
   Genes: THECO_RS16150

4. Butanoyl-CoA:(acceptor) 2,3-oxidoreductase (rxn00868_c0), EC 1.3.1.44, 1.3.8.1
   NADH + H+ + Crotonyl-CoA -> NAD + Butyryl-CoA  (cytosol)
   Genes: THECO_RS05935

Genes: THECO_RS18205, THECO_RS10915, THECO_RS16150, THECO_RS05935